AGORA2 Escherichia coli B171: Valine, leucine, and isoleucine metabolism
Organism: Escherichia coli B171
33 reactions and 32 genes.

reaction | equation | compartment | EC | gene rule | PMID
(R)-2,3-Dihydroxy-3-methylpentanoate:NADP+ oxidoreductase | (R)-2,3-Dihydroxy-3-methylpentanoate + NADP+ <-> (R)-3-Hydroxy-3-methyl-2-oxopentanoate + H+ + NADPH | cytosol | 1.1.1.86 | (WP_000024951.1 or ECB171_RS23085) or (ECB171_RS23085 or WP_000024951.1) | -
(S)-2-Aceto-2-hydroxybutanoate isomerase | (S)-2-Aceto-2-hydroxybutanoate <-> (R)-3-Hydroxy-3-methyl-2-oxopentanoate | cytosol | 1.1.1.86, 5.4.99.3 | (WP_000024951.1 or ECB171_RS23085) or (WP_000024951.1 or ECB171_RS23085) | -
acyl-CoA dehydrogenase (Isobutiryl-CoA) | 2 isobutyryl-CoA(4-) + O2 -> 2 2-Methylprop-2-enoyl-CoA + 2 H2O | cytosol | 1.3.8.1 | ECB171_RS10995 | -
(2S)-alpha-Leucine 2,3-aminomutase | L-leucine <-> (3R)-beta-Leucine | cytosol | - | ECB171_RS08775 | -
dihydroxy-acid dehydratase (2,3-dihydroxy-3-methylbutanoate) | (R)-2,3-Dihydroxy-3-methylbutanoate -> 3-methyl-2-oxobutanoate + H2O | cytosol | 4.2.1.9 | WP_001127394.1 or ECB171_RS23100 | -
3-methyl-2-oxobutanoate synthase | 3-Carboxy-3-hydroxy-4-methylpentanoate + CoA + H+ <-> 3-methyl-2-oxobutanoate + Acetyl-CoA + H2O | cytosol | 2.3.3.13, 4.1.3.12 | WP_000082846.1 or ECB171_RS20655 | -
Valine Transaminase | 2-Oxoglutarate + L-valine <-> 3-methyl-2-oxobutanoate + L-glutamate | cytosol | 2.6.1.42, 2.6.1.6 | ECB171_RS23105 | -
Valine-pyruvate aminotransferase, reversible | Pyruvate + L-valine <-> 3-methyl-2-oxobutanoate + L-alanine | cytosol | 2.6.1.66 | ECB171_RS10135 | -
Isoleucine Transaminase | 2-Oxoglutarate + L-isoleucine <-> 3-methyl-2-oxopentanoate + L-glutamate | cytosol | 2.6.1.42 | ECB171_RS23105 | -
2-oxoisovalerate dehydrogenase (acylating; 3-methyl-2-oxopentanoate) | 3-methyl-2-oxopentanoate + CoA + NAD+ -> 2-methylbutanoyl-CoA(4-) + CO2 + NADH | cytosol | 1.2.1.25 | - | -
(S)-2-methylbutanoyl-CoA:oxygen 2,3-oxidoreductase | 2 2-methylbutanoyl-CoA(4-) + O2 -> 2 2-methylcrotonoyl-CoA(4-) + 2 H2O | cytosol | 1.3.8.1 | ECB171_RS10995 | -
Leucine Transaminase | 2-Oxoglutarate + L-leucine <-> 4-methyl-2-oxopentanoate + L-glutamate | cytosol | 2.6.1.42, 2.6.1.6, 2.6.1.67 | ECB171_RS23105 | -
2-oxoisovalerate dehydrogenase (acylating; 4-methyl-2-oxopentaoate) | 4-methyl-2-oxopentanoate + CoA + NAD+ <-> CO2 + Isovaleryl-CoA + NADH | cytosol | 1.2.1.25 | - | -
3-Methylbutanoyl-CoA:(acceptor) 2,3-oxidoreductase | FAD + Isovaleryl-CoA <-> 3-methylbut-2-enoyl-CoA(4-) + FADH2 | cytosol | 1.3.8.4 | WP_001299244.1 | -
Dihydroxy-acid dehydratase (2,3-dihydroxy-3-methylpentanoate) | (R)-2,3-Dihydroxy-3-methylpentanoate -> 3-methyl-2-oxopentanoate + H2O | cytosol | 4.2.1.9 | ECB171_RS23100 or WP_001127394.1 | -
3 hydroxyisobutyrate dehydrogenase | 3-hydroxy-2-methylpropanoate + NAD+ -> 2-methyl-3-oxopropanoate + H+ + NADH | cytosol | 1.1.1.31 | ECB171_RS16355 or ECB171_RS19690 | -
(2R,3S)-3-methylmalate:NAD+ oxidoreductase | D-erythro-3-Methylmalate + NAD+ -> 2-Oxobutanoate + CO2 + NADH | cytosol | - | ECB171_RS20660 or WP_000042353.1 | -
(S)-2-Aceto-2-hydroxybutanoate pyruvate-lyase (carboxylating) | 2-Oxobutanoate + Hydroxy ethyl Thiamin diphosphate <-> (S)-2-Aceto-2-hydroxybutanoate + Thiamine diphosphate | cytosol | 2.2.1.6 | ((ECB171_RS20635 or ECB171_RS13760 or WP_001252744.1 or ECB171_RS23110) and (ECB171_RS13755 or ECB171_RS23115)) or WP_000168480.1 | -
pyruvatethiamin diphosphate acetaldehydetransferase | H+ + Pyruvate + Thiamine diphosphate -> CO2 + Hydroxy ethyl Thiamin diphosphate | cytosol | 2.2.1.6 | ((ECB171_RS13755 or ECB171_RS23115) and (ECB171_RS20635 or ECB171_RS13760 or ECB171_RS23110 or WP_001252744.1)) or ECB171_RS26100 or WP_000168480.1 | -
2-Acetolactate pyruvate-lyase (carboxylating) | (S)-2-Acetolactate + Thiamine diphosphate <-> Hydroxy ethyl Thiamin diphosphate + Pyruvate | cytosol | 2.2.1.6 | ((ECB171_RS23115 or ECB171_RS13755) and (ECB171_RS13760 or ECB171_RS20635 or ECB171_RS23110 or WP_001252744.1)) or WP_000168480.1 | -
acetolactate synthase | H+ + 2 Pyruvate -> (S)-2-Acetolactate + CO2 | cytosol | 2.2.1.6 | WP_000168480.1 | -
(S)-2-Acetolactate isomerase | (S)-2-Acetolactate <-> 2-Oxo-3-hydroxyisovalerate | cytosol | 5.4.99.3, 1.1.1.86 | ECB171_RS23085 or WP_000024951.1 | -
ketol-acid reductoisomerase (2,3-dihydroxy-3-methylbutanoate) | (R)-2,3-Dihydroxy-3-methylbutanoate + NADP+ <-> 2-Oxo-3-hydroxyisovalerate + H+ + NADPH | cytosol | 1.1.1.86 | (ECB171_RS23085 or WP_000024951.1) or (WP_000024951.1 or ECB171_RS23085) | -
ketol-acid reductoisomerase (2,3-dihydroxy-3-methylbutanoate) | (R)-2,3-Dihydroxy-3-methylbutanoate + NADP+ <-> (S)-2-Acetolactate + H+ + NADPH | cytosol | 1.1.1.86 | (ECB171_RS23085 or WP_000024951.1) or (ECB171_RS23085 or WP_000024951.1) | -
Lipoamide synthase | S-Acetyldihydrolipoamide + Thiamine diphosphate -> Hydroxy ethyl Thiamin diphosphate + lipoamide | cytosol | 1.2.4.1 | ECB171_RS26100 | -
3-isopropylmalate dehydrogenase (EC 1.1.1.85) | 3-Carboxy-2-hydroxy-4-methylpentanoate + NAD+ <-> 3-Carboxy-4-methyl-2-oxopentanoate + H+ + NADH | cytosol | 1.1.1.85 | (WP_000042353.1 or ECB171_RS20660) or (ECB171_RS20660 or WP_000042353.1) | -
2-Oxo-4-methyl-3-carboxypentanoate decarboxylation | 3-Carboxy-4-methyl-2-oxopentanoate + H+ -> 4-methyl-2-oxopentanoate + CO2 | cytosol | 1.1.1.85 | WP_000042353.1 or ECB171_RS20660 | -
3-isopropylmalate dehydratase | 3-Carboxy-2-hydroxy-4-methylpentanoate <-> 2-Isopropylmaleate + H2O | cytosol | 4.2.1.33 | (WP_000818228.1 or ECB171_RS20670) or (ECB171_RS20665 or WP_001140652.1) or ((ECB171_RS20670 or WP_000818228.1) and (ECB171_RS20665 or WP_001140652.1)) | -
2-isopropylmalate hydratase | 2-Isopropylmaleate + H2O <-> 3-Carboxy-3-hydroxy-4-methylpentanoate | cytosol | 4.2.1.33 | (WP_000818228.1 or ECB171_RS20670) or (ECB171_RS20665 or WP_001140652.1) or ((ECB171_RS20665 or WP_001140652.1) and (WP_000818228.1 or ECB171_RS20670)) | -
2-Methylacetyl-CoA thiolase | 2-methylacetoacetyl-CoA(4-) + CoA -> Acetyl-CoA + Propanoyl-CoA | cytosol | 2.3.1.16 | ECB171_RS19695 or ECB171_RS16360 | -
Methylmalonyl Coenzyme A Decarboxylase | H+ + (S)-methylmalonyl-CoA(5-) -> CO2 + Propanoyl-CoA | cytosol | 4.1.1.9 | WP_000122063.1 or ECB171_RS03805 | -
(2R,3S)-2-methylmalyl-CoA hydro-lyase (2-methylfumaryl-CoA-forming) | L-erythro-3-Methylmalyl-CoA <-> H2O + H+ + Mesaconyl-CoA | cytosol | - | ECB171_RS16355 or ECB171_RS19690 | -
L-Valine carboxy-lyase | H+ + L-valine <-> CO2 + Isobutylamine | cytosol | - | WP_001020975.1 | -

Genes: WP_000024951.1, ECB171_RS23085, WP_000082846.1, ECB171_RS20655, ECB171_RS20635, ECB171_RS13760, WP_001252744.1, ECB171_RS23110, ECB171_RS13755, ECB171_RS23115, WP_000168480.1, ECB171_RS26100, ECB171_RS10995, WP_001299244.1, ECB171_RS08775, WP_001127394.1, ECB171_RS23100, ECB171_RS16355, ECB171_RS19690, ECB171_RS23105, ECB171_RS20660, WP_000042353.1, WP_000818228.1, ECB171_RS20670, ECB171_RS20665, WP_001140652.1, ECB171_RS19695, ECB171_RS16360, WP_000122063.1, ECB171_RS03805, WP_001020975.1, ECB171_RS10135